One subsystem of FNED7-bin-9_model_KBase_model (celawson87/reverseEcology), a genome-scale metabolic model of an organism or community that the file does not name: 14 reactions and 15 genes.
The model file names no subsystems; reactions are grouped by the subsystem or pathway that their identifiers have in BiGG, VMH, KEGG or MetaCyc, so a group may be only a fragment of its pathway.

1. 5-Amino-2-oxopentanoate:2-oxoglutarate aminotransferase, EC 2.6.1.9
   2-Oxoglutarate + L-histidinol-phosphate <=> L-Glutamate + imidazole acetol-phosphate  (cytosol_0)
   Genes: FNED7-bin-9.genome.CDS.2153

2. N-Formimino-L-glutamate formiminohydrolase, EC 3.5.3.8
   L-Glutamate + Formamide => H2O + N-Formimino-L-glutamate  (cytosol_0)
   Genes: FNED7-bin-9.genome.CDS.1879

3. 5-Formiminotetrahydrofolate:L-glutamate N-formiminotransferase, EC 2.1.2.5
   L-Glutamate + 5-Formiminotetrahydrofolate <=> Tetrahydrofolate + N-Formimino-L-glutamate  (cytosol_0)
   Genes: FNED7-bin-9.genome.CDS.1533

4. 1 5 phospho D ribosyl ATP diphosphate phospho alpha D ribosyl transferase, EC 2.4.2.17
   ATP + PRPP => PPi + H+ + Phosphoribosyl-ATP  (cytosol_0)
   Genes: FNED7-bin-9.genome.CDS.1537

5. Phosphoribosyl-ATP pyrophosphohydrolase, EC 3.6.1.31
   H2O + Phosphoribosyl-ATP => PPi + 2 H+ + Phosphoribosyl-AMP  (cytosol_0)
   Genes: (FNED7-bin-9.genome.CDS.1536) and (FNED7-bin-9.genome.CDS.2158)

6. 1-(5-phospho-D-ribosyl)-AMP 1,6-hydrolase, EC 3.5.4.19
   H2O + Phosphoribosyl-AMP <=> phosphoribosylformiminoaicar-phosphate  (cytosol_0)
   Genes: (FNED7-bin-9.genome.CDS.1536) and (FNED7-bin-9.genome.CDS.2158)

7. N 5 Phospho D ribosylformimino 5 amino 1 5 phospho D ribosyl 4 imidazolecarboxamide ketol isomerase, EC 5.3.1.16
   H+ + phosphoribosylformiminoaicar-phosphate <=> phosphoribulosylformimino-AICAR-phosphate  (cytosol_0)
   Genes: FNED7-bin-9.genome.CDS.2156

8. Imidazole-glycerol-3-phosphate synthase, EC 2.4.2.-, 4.1.3.-, 4.3.2.10
   L-Glutamine + phosphoribulosylformimino-AICAR-phosphate => L-Glutamate + 2 H+ + D-erythro-imidazol-glycerol-phosphate + AICAR  (cytosol_0)
   Genes: (FNED7-bin-9.genome.CDS.2155) and (FNED7-bin-9.genome.CDS.2157)

9. D-erythro-1-(Imidazol-4-yl)glycerol 3-phosphate hydro-lyase, EC 4.2.1.19
   D-erythro-imidazol-glycerol-phosphate => H2O + imidazole acetol-phosphate  (cytosol_0)
   Genes: FNED7-bin-9.genome.CDS.2154

10. L-Histidinol-phosphate phosphohydrolase, EC 3.1.3.15
   H2O + L-histidinol-phosphate => Phosphate + L-Histidinol  (cytosol_0)
   Genes: FNED7-bin-9.genome.CDS.2583

11. L-Histidinol:NAD+ oxidoreductase, EC 1.1.1.23
   NAD + L-Histidinol <=> NADH + H+ + L-Histidinal  (cytosol_0)
   Genes: ((FNED7-bin-9.genome.CDS.2152)) or ((FNED7-bin-9.genome.CDS.2152))

12. L-Histidinal:NAD+ oxidoreductase, EC 1.1.1.23
   H2O + NAD + L-Histidinal => NADH + 2 H+ + L-Histidine  (cytosol_0)
   Genes: ((FNED7-bin-9.genome.CDS.2152)) or ((FNED7-bin-9.genome.CDS.2152))

13. L histidine carboxy lyase histamine forming, EC 4.1.1.22, 4.1.1.28
   H+ + L-Histidine <=> CO2 + Histamine  (cytosol_0)
   Genes: FNED7-bin-9.genome.CDS.2649

14. Imidazole acetaldehyde:NAD+ oxidoreductase, EC 1.2.1.3
   H2O + NAD + Imidazole acetaldehyde => NADH + 2 H+ + 4-Imidazoleacetate  (cytosol_0)
   Genes: FNED7-bin-9.genome.CDS.1929 or FNED7-bin-9.genome.CDS.1820

Genes: FNED7-bin-9.genome.CDS.2153, FNED7-bin-9.genome.CDS.1537, FNED7-bin-9.genome.CDS.2583, FNED7-bin-9.genome.CDS.2152, FNED7-bin-9.genome.CDS.1536, FNED7-bin-9.genome.CDS.2158, FNED7-bin-9.genome.CDS.2156, FNED7-bin-9.genome.CDS.2155, FNED7-bin-9.genome.CDS.2157, FNED7-bin-9.genome.CDS.1929, FNED7-bin-9.genome.CDS.1820, FNED7-bin-9.genome.CDS.1879, FNED7-bin-9.genome.CDS.2649, FNED7-bin-9.genome.CDS.2154, FNED7-bin-9.genome.CDS.1533

Subsystem: Histidine metabolism